2-carboxy-1,4-naphthoquinol biosynthesis in an organism or community that the file does not name
Subsystem of output_orthofinder_from_HS (PaulineGHG/aucomana), a genome-scale metabolic model of an organism or community that the file does not name. It holds 4 reactions and 5 genes.

1. isochorismate synthase, entC
   chorismate <-> isochorismate  (cytosol)
   Genes: (EC042_2509) or (EC042_0631)

2. o-succinylbenzoate-CoA ligase
   2-succinylbenzoate + CoA + ATP -> 4-(2'-carboxyphenyl)-4-oxobutyryl-CoA + AMP + diphosphate  (cytosol)
   Genes: EC042_2504

3. naphthoate synthase
   H+ + 4-(2'-carboxyphenyl)-4-oxobutyryl-CoA -> 1,4-dihydroxy-2-naphthoyl-CoA + H2O  (cytosol)
   Genes: EC042_2506

4. 2-succinyl-6-hydroxy-2, 4-cyclohexadiene-1-carboxylic acid synthase/2-oxoglutarate decarboxylase
   2-succinyl-5-enolpyruvoyl-6-hydroxy-3-cyclohexene-1-carboxylate -> (1R,6R)-6-hydroxy-2-succinylcyclohexa-2,4-diene-1-carboxylate + pyruvate  (cytosol)
   Genes: EC042_2508

Genes: EC042_2509, EC042_0631, EC042_2506, EC042_2504, EC042_2508